Ubiquinone and other terpenoid-quinone biosynthesis in Nostoc punctiforme PCC 73102
Subsystem of KBase model GCF_000020025.1, a genome-scale metabolic model of Nostoc punctiforme PCC 73102. It holds 17 reactions and 15 genes.
The model file names no subsystems; reactions are grouped by the subsystem or pathway that their identifiers have in BiGG, VMH, KEGG or MetaCyc, so a group may be only a fragment of its pathway.

reaction | equation | compartment | EC | gene rule | PMID
rxn00527_c0: L-Tyrosine:2-oxoglutarate aminotransferase | 2-Oxoglutarate + L-Tyrosine ⇌ L-Glutamate + p-hydroxyphenylpyruvate | cytosol | 2.6.1.1, 2.6.1.5, 2.6.1.57 | (NPUN_RS02975 and NPUN_RS20005 and NPUN_RS00985) or (NPUN_RS04575 and NPUN_RS03830) | -
rxn01827_c0: 4-Hydroxyphenylpyruvate:oxygen oxidoreductase (hydroxylating,decarboxylating) | O2 + p-hydroxyphenylpyruvate ⇌ CO2 + Homogentisate | cytosol | 1.13.11.27 | NPUN_RS20715 | -
rxn01258_c0: Chorismate hydroxymutase | Chorismate ⇌ Isochorismate | cytosol | 5.4.4.2, 5.4.99.6 | NPUN_RS32865 | -
rxn11702_c0: 2-succinyl-5-enolpyruvyl-6-hydroxy-3-cyclohexene-1-carboxylate synthase | 2-Oxoglutarate + H+ + Isochorismate → CO2 + 2-Succinyl-5-enolpyruvyl-6-hydroxy-3-cyclohexene-1-carboxylate | cytosol | 2.2.1.9 | NPUN_RS20050 | -
rxn11703_c0: 2-succinyl-6-hydroxy-2,4-cyclohexadiene-1-carboxylate synthase | 2-Succinyl-5-enolpyruvyl-6-hydroxy-3-cyclohexene-1-carboxylate → Pyruvate + SHCHC | cytosol | 4.2.99.20 | NPUN_RS00455 | -
rxn02832_c0: (1R,6R)-6-hydroxy-2-succinylcyclohexa-2,4-diene-1-carboxylate hydrolyase (2-succinylbenzoate-forming) | SHCHC → H2O + Succinylbenzoate | cytosol | 4.2.1.113 | NPUN_RS32855 | -
rxn02831_c0: O-Succinylbenzoate:CoA ligase (AMP-forming) | ATP + CoA + Succinylbenzoate → PPi + AMP + H+ + Succinylbenzoyl-CoA | cytosol | 6.2.1.26 | NPUN_RS32850 | -
rxn02898_c0: O-Succinylbenzoyl-CoA 1,4-dihydroxy-2-naphthoate-lyase | Succinylbenzoyl-CoA → CoA + 1-4-Dihydroxy-2-naphthoate | cytosol | 4.1.3.36 | NPUN_RS20040 | -
rxn05024_c0: 4-(2-carboxyphenyl)-4-oxobutanoyl-CoA dehydratase (cyclizing) | H+ + Succinylbenzoyl-CoA → H2O + 1,4-Dihydroxy-2-naphthoyl-CoA | cytosol | 4.1.3.36 | NPUN_RS20040 | -
rxn03395_c0: S-adenosyl-L-methionine:3-(all-trans-octaprenyl)benzene-1,2-diol 2-O-methyltransferase | S-Adenosyl-L-methionine + 2-Octaprenyl-6-hydroxyphenol → S-Adenosyl-homocysteine + H+ + 2-Octaprenyl-6-methoxyphenol | cytosol | 2.1.1.222 | - | -
rxn03397_c0 | S-Adenosyl-L-methionine + 2-Octaprenyl-6-methoxy-1,4-benzoquinone → S-Adenosyl-homocysteine + H+ + 2-Octaprenyl-3-methyl-6-methoxy-1,4-benzoquinone | cytosol | 2.1.1.201 | - | -
rxn04139_c0: 2-Octaprenyl-3-methyl-6-methoxy-1,4-benzoquinone ,NADPH2:oxygen oxidoreductase | NADPH + O2 + H+ + 2-Octaprenyl-3-methyl-6-methoxy-1,4-benzoquinone → H2O + NADP + 2-Octaprenyl-3-methyl-5-hydroxy-6-methoxy-1,4-benzoquinone | cytosol | 1.14.13.- | - | -
rxn11946_c0: 3-demethylubiquinone-9 3-o-methyltransferase | S-Adenosyl-L-methionine + 2-Octaprenyl-3-methyl-5-hydroxy-6-methoxy-1,4-benzoquinone → S-Adenosyl-homocysteine + H+ + Ubiquinone-8 | cytosol | 2.1.1.64 | - | -
rxn00966_c0: chorismate pyruvate-lyase (4-hydroxybenzoate-forming) | Chorismate → Pyruvate + 4-Hydroxybenzoate | cytosol | 4.1.3.40 | - | -
rxn05034_c0: solanesyl-diphosphate:4-hydroxybenzoate nonaprenyltransferase | 4-Hydroxybenzoate + Solanesyl diphosphate ⇌ PPi + H+ + Nonaprenyl-4-hydroxybenzoate | cytosol | 2.5.1.39 | NPUN_RS23555 | -
rxn03893_c0: all-trans-octaprenyl-diphosphate:4-hydroxybenzoate 3-octaprenyltransferase | 4-Hydroxybenzoate + Farnesylfarnesylgeraniol → PPi + H+ + 3-Octaprenyl-4-hydroxybenzoate | cytosol | 2.5.1.-, 2.5.1.39 | NPUN_RS23555 | -
rxn03393_c0: 3-octaprenyl-4-hydroxybenzoate carboxy-lyase | H+ + 3-Octaprenyl-4-hydroxybenzoate → CO2 + 2-Octaprenylphenol | cytosol | 4.1.1.- | NPUN_RS09270 or NPUN_RS31615 | -